pxh2_transposed_filled_constrained (YahyaFarooqi/AntiGEM): Valine, leucine and isoleucine degradation
Organism: Bacillus subtilis subsp. subtilis str. 168
3 reactions and 4 genes.
The model file names no subsystems; reactions are grouped by the subsystem or pathway that their identifiers have in BiGG, VMH, KEGG or MetaCyc, so a group may be only a fragment of its pathway.

- 4-Methyl-2-oxopentanoate + CoA + NAD+ → CO2 + Isovaleryl-CoA + NADH in the cytosol. 2-oxoisovalerate dehydrogenase (acylating; 4-methyl-2-oxopentaoate) (EC 1.2.1.25), encoded by bkdAA and bkdAB and bkdB and lpdV.
- 3-Methyl-2-oxobutanoate + CoA + NAD+ → CO2 + Isobutyryl-CoA + NADH in the cytosol. 2-oxoisovalerate dehydrogenase (acylating; 3-methyl-2-oxobutanoate) (EC 1.2.1.25), encoded by bkdAA and bkdAB and bkdB and lpdV.
- (S)-3-Methyl-2-oxopentanoate + CoA + NAD+ → 2-Methylbutanoyl-CoA + CO2 + NADH in the cytosol. 2-oxoisovalerate dehydrogenase (acylating; 3-methyl-2-oxopentanoate) (EC 1.2.1.25), encoded by bkdAA and bkdAB and bkdB and lpdV.

Genes: bkdAA, bkdAB, bkdB, lpdV